m.smithii (franciscozorrilla/Chalmers-iGEM2018): Pyruvate metabolism
Organism: an organism or community that the file does not name
4 reactions.
The model file names no subsystems; reactions are grouped by the subsystem or pathway that their identifiers have in BiGG, VMH, KEGG or MetaCyc, so a group may be only a fragment of its pathway.

1. acetyl CoA C acetyltransferase (r3)
   2 Acetyl-CoA => Acetoacetyl-CoA + CoA  (c_msi)

2. pyruvate_synthase (r286)
   Acetyl-CoA + CO2 + 2 ferredoxin (reduced) 2[4Fe-4S] + H+ <=> CoA + 2 ferredoxin (oxidized) 2[4Fe-4S] + Pyruvate  (c_msi)

3. pyruvate_carboxylase (r275)
   ATP + CO2 + H2O + Pyruvate => ADP + H+ + Oxaloacetate + Phosphate  (c_msi)

4. phosphoenolpyruvate_synthase (r295)
   ATP + H2O + Pyruvate <=> AMP + Phosphoenolpyruvate + Phosphate  (c_msi)